One subsystem of AGORA2 Mycobacterium avium subsp paratuberculosis S5, a genome-scale metabolic model of Mycobacterium avium subsp paratuberculosis S5, version 2.01: 46 reactions and 70 genes.
Reactions are grouped by the subsystem they have in other AGORA2 strains.

- 2 Atrazine + O2 ⇌ 2 Acetone + 2 Deisopropylatrazine in the cytoplasm. Atrazine: acetone transferase, encoded by WP_003874560.1.
- 2 Deethylatrazine + O2 ⇌ 2 Acetone + 2 Deisopropyldeethylatrazine in the cytoplasm. Deethylatrazine monooxygenase, encoded by WP_003874560.1.
- 2 Deisopropylatrazine + O2 ⇌ 2 Acetaldehyde + 2 Deisopropyldeethylatrazine in the cytoplasm. Deisopropylatrazine monooxygenase, encoded by WP_003874560.1.
- 2 Atrazine + O2 ⇌ 2 Acetaldehyde + 2 Deethylatrazine in the cytoplasm. Atrazine: Deethylatrazine methyltransferase, encoded by WP_003874560.1.
- 2-Aryl-2-methylmalonate + H+ ⇌ 2-Arylpropionate + CO2 in the cytoplasm. 2-Aryl-2-methylmalonate carboxy-lyase, encoded by D522_RS18665 or WP_003879048.1.
- Aldophosphamide + H+ + NADH ⇌ Alcophosphamide + NAD+ in the cytoplasm. alcophosphamide:NAD+ oxidoreductase, encoded by D522_RS09395 or D522_RS18565 or WP_003874174.1 or D522_RS09600 or D522_RS16385 or D522_RS19010 or WP_003873252.1 or WP_003877947.1 or WP_003879036.1 or D522_RS19035.
- H2O + NAD+ + o-Formylbenzoic acid ⇌ 2 H+ + NADH + Phthalate in the cytoplasm. 2-carboxybenzaldehyde dehydrogenase, encoded by D522_RS01745 or WP_003877006.1.
- H+ + 2,3,5-Trichloro-cis,cis-muconate ⇌ Hydrochloric Acid + 2,5-Dichloro-carboxymethylenebut-2-en-4-olide in the cytoplasm. 2-chloro-2,5-dihydro-5-oxofuran-2-acetate lyase, encoded by WP_003878848.1.
- 3-Chloro-cis,cis-muconate + H+ ⇌ Hydrochloric Acid + 4-Carboxymethylenebut-2-en-4-olide in the cytoplasm. 3-Chloro-cis,cis-muconate cycloisomerisation, encoded by WP_003878848.1.
- Hydrochloric Acid + trans-2-Chlorodienelactone ⇌ 2,5-Dichloro-cis,cis-muconate + H+ in the cytoplasm. 2,5-Dichloro-cis,cis-muconate synthase, encoded by WP_003878848.1.
- Dichloromethane + H2O ⇌ 2 Hydrochloric Acid + formaldehyde in the cytoplasm. Dichloromethane chloride-lyase (chloride-hydrolysing), encoded by WP_003876230.1 or D522_RS14225 or D522_RS07825 or D522_RS13260 or D522_RS08030 or D522_RS02345 or D522_RS20130 or D522_RS04780 or WP_003877080.1 or D522_RS22320.
- formaldehyde + Mycothiol + NAD+ ⇌ H+ + NADH + S-Formylmycothiol in the cytoplasm. formaldehyde:NAD+ oxidoreductase (mycothiol-formylating), encoded by D522_RS01745 or WP_003877006.1.
- Cyclohexylamine + H2O + O2 → Cyclohexanone + Hydrogen peroxide + Ammonium in the cytoplasm. Cyclohexylamine:oxygen oxidoreductase (deaminating), encoded by WP_003877727.1 or D522_RS07885.
- 6-Oxohexanoate + H+ ⇌ Cyclohexan-1,2-dione + H2O in the cytoplasm. cyclohexane-1,2-dione acylhydrolase (decyclizing), encoded by D522_RS05790.
- Acetyl-CoA + Chloramphenicol ⇌ Chloramphenicol 3-acetate + CoA in the cytoplasm. Acetyl-CoA:chloramphenicol O3-acetyltransferase, encoded by D522_RS18320 or WP_003874462.1.
- Cyclohexane + H+ + NADH + O2 → Cyclohexanol + H2O + NAD+ in the cytoplasm. Cyclohexane Reductase (NADH), encoded by WP_003874560.1.
- H+ + NADPH + O2 + Parachlorophenol → 4-Chlorocatechol + H2O + NADP+ in the cytoplasm. 4-chlorophenol,NADPH:oxygen oxidoreductase (6-hydroxylating), encoded by D522_RS08845 or WP_010949212.1 or WP_003876414.1 or D522_RS08775 or D522_RS12775 or D522_RS05100 or D522_RS05815 or D522_RS19025.
- cis-3-Chloro-2-propene-1-ol + NAD+ ⇌ cis-3-Chloroallyl aldehyde + H+ + NADH in the cytoplasm. cis-3-Chloro-2-propene-1-ol:NAD+ oxidoreductase, encoded by D522_RS18565 or D522_RS09395 or D522_RS16385 or D522_RS09600 or WP_003874174.1 or WP_003877947.1 or WP_003873252.1 or D522_RS19010 or D522_RS19035 or WP_003879036.1.
- Cephalosporin C + H2O ⇌ Acetate + Deacetylcephalosporin C + H+ in the cytoplasm. Cephalosporin-C acetylhdrolase, encoded by WP_003872127.1.
- Cetraxate benzyl ester + H2O ⇌ Hydroxymethylbenzene|Phenylcarbinol|Phenylmethanol|Benzenemethanol|alpha-Hydroxytoluene|Benzyl alcohol + Cetraxate + H+ in the cytoplasm. Cetraxate-benzyl-ester benzylhydrolase, encoded by D522_RS18165 or WP_033706299.1 or D522_RS18535 or WP_003872575.1 or D522_RS11710 or WP_019306286.1 or WP_016705838.1 or WP_003873439.1 or WP_003876449.1 or WP_003873384.1 or WP_010949310.1.
- Hydroxymethylbenzene|Phenylcarbinol|Phenylmethanol|Benzenemethanol|alpha-Hydroxytoluene|Benzyl alcohol + Oxidized ferredoxin + H2O ⇌ Reduced ferredoxin + O2 + Toluene in the cytoplasm. toluene, ferredoxin:oxygen oxidoreductase, encoded by WP_003874560.1.
- 2,4-Dichlorophenol + H+ + NADPH + O2 → 3,5-Dichlorocatechol + H2O + NADP+ in the cytoplasm. 2,4-dichlorophenol,NADPH:oxygen oxidoreductase(6-hydroxylating), encoded by WP_010949212.1 or D522_RS08775 or WP_003876414.1 or D522_RS08845 or D522_RS19025 or D522_RS05815 or D522_RS05100 or D522_RS12775.
- 5,6-Dihydro-5-fluorouracil + H2O ⇌ alpha-Fluoro-beta-ureidopropionic acid + H+ in the cytoplasm. 5,6-dihydro-5-fluorouracil amidohydrolase, encoded by D522_RS01430 or D522_RS02555.
- 5-Deoxy-5-fluorocytidine + H2O + H+ ⇌ 5-Deoxy-5-fluorouridine + Ammonium in the cytoplasm. 5-deoxy-5-fluorocytidine aminohydrolase, encoded by D522_RS18350.
- 2,6-Dioxo-6-phenylhexanoate + NADP+ ⇌ 2,6-Dioxo-6-phenylhexa-3-enoate + H+ + NADPH in the cytoplasm. 2,6-dioxo-6-phenylhexanoate:NADP+ delta2-oxidoreductase, encoded by D522_RS01580.
- (10E,12Z,15Z)-(9S)-9-Hydroperoxyoctadeca-10,12,15-trienoic acid ⇌ 9,10-Epoxyoctadecatrienoic acid + H2O in the cytoplasm. 9,10-Epoxyoctadecatrienoate hydrolase, encoded by WP_003875452.1.
- 5-Fluorodeoxyuridine + ATP ⇌ 5-Fluorodeoxyuridine monophosphate + ADP in the cytoplasm. ATP:5-fluorodeoxyuridine 5-phosphotransferase, encoded by WP_003875476.1 or WP_003877277.1.
- 2-Fluoro-cis,cis-muconate + H+ ⇌ 5-Fluoromuconolactone in the cytoplasm. 5-fluoromuconolactone lyase (decyclizing), encoded by WP_003878848.1.
- 5-Fluorouracil + H+ + 5-Phospho-alpha-D-ribose 1-diphosphate ⇌ 5-Fluorouridine monophosphate + Diphosphate in the cytoplasm. 5-fluorouridine monophosphate:diphosphate phospho-alpha-D-ribosyl-transferase, encoded by WP_003875798.1 or D522_RS03410.
- ATP + Guanidinoethyl methyl phosphate ⇌ ADP + H+ + N-Phosphoguanidinoethyl methyl phosphate in the cytoplasm. ATP:guanidinoethyyl-methyl-phosphate phosphotransferase, encoded by WP_010949808.1 or D522_RS16000.
- Chloral Hydrate + H+ + NADH → Trichloroethanol + H2O + NAD+ in the cytoplasm. Trichloroethanol:NAD+ Oxidoreductase (EC 1.1.1.1), encoded by WP_003874174.1 or D522_RS09600 or D522_RS16385 or D522_RS09395 or D522_RS18565 or D522_RS19035 or WP_003879036.1 or WP_003873252.1 or D522_RS19010 or WP_003877947.1.
- 2-Hydroxy-4-hydroxymethyl-benzaldehyde + H2O + NAD+ ⇌ 4-Hydroxymethylsalicylate + 2 H+ + NADH in the cytoplasm. 4-Hydroxymethylsalicylaldehyde: NAD+ Oxidoreductase, encoded by D522_RS01745 or WP_003877006.1.
- 1-Hydroxy-2-naphthaldehyde + H2O + NAD+ ⇌ 1-Hydroxy-2-naphthoate + 2 H+ + NADH in the cytoplasm. 1-Hydroxy-2-naphthaldehyde: NAD+ Oxidoreductase, encoded by WP_003877006.1 or D522_RS01745.
- 4-Hydroxy-5-phenyltetrahydro-1,3-oxazin-2-one + NAD+ ⇌ 5-Phenyl-1,3-oxazinane-2,4-dione + H+ + NADH in the cytoplasm. 4-hydroxy-5-phenyltetrahydro-1,3-oxazin-2-one:NAD+ oxidoreductase, encoded by WP_003879036.1 or D522_RS19035 or WP_003877947.1 or D522_RS19010 or WP_003873252.1 or D522_RS16385 or D522_RS09600 or WP_003874174.1 or D522_RS18565 or D522_RS09395.
- ATP + Deoxy-5-methylcytidylate ⇌ 5-Methyldeoxycytidine diphosphate + ADP in the cytoplasm. ATP:5-methyldeoxycytidine-5-phosphate phosphotransferase, encoded by WP_010949785.1.
- H2O + 2-Hydroxy-3-methylbenzaldehyde + NAD+ ⇌ 3-Methylsalicylate + 2 H+ + NADH in the cytoplasm. 3-Methylsalicylaldehyde: NAD+ Oxidoreductase, encoded by D522_RS01745 or WP_003877006.1.
- 1-Naphthaldehyde + H2O + NAD+ ⇌ alpha-Naphthoic acid + 2 H+ + NADH in the cytoplasm. 1-Naphthaldehyde: NAD+ Oxidoreductase, encoded by D522_RS01745 or WP_003877006.1.
- 2-Naphthaldehyde + H2O + NAD+ ⇌ beta-Naphthoic acid + 2 H+ + NADH in the cytoplasm. 2-Naphthaldehyde: NAD+ Oxidoreductase, encoded by WP_003877006.1 or D522_RS01745.
- H2O + Penicillin ⇌ H+ + Penicilloic acid in the cytoplasm. Penicillin hydrolase, encoded by D522_RS01430 or D522_RS02555.
- H2O + Pentanamide ⇌ Valeric Acid + Ammonium in the cytoplasm. Pentanamide amidohydrolase, encoded by WP_003874022.1 or WP_003879149.1.
- H2O + Penicillin G → Benzylpenicilloic acid + H+ in the cytoplasm. Penicillin G Hydrolase, encoded by D522_RS02555 or D522_RS01430.
- 2-Phenyl-1,3-propanediol monocarbamate + NAD+ ⇌ 3-Carbamoyl-2-phenylpropionaldehyde + H+ + NADH in the cytoplasm. 2-phenyl-1,3-propanediol monocarbamate:NAD+ oxidoreductase, encoded by D522_RS19010 or WP_003873252.1 or WP_003877947.1 or WP_003879036.1 or D522_RS19035 or D522_RS09395 or D522_RS18565 or WP_003874174.1 or D522_RS16385 or D522_RS09600.
- Styrene oxide ⇌ phenylacetaldehyde in the cytoplasm. Styrene-oxide isomerase, encoded by WP_003872136.1.
- NAD+ + trans-3-Chloro-2-propene-1-ol ⇌ H+ + NADH + trans-3-Chloroallyl aldehyde in the cytoplasm. trans-3-Chloro-2-propene-1-ol:NAD+ oxidoreductase, encoded by WP_003873252.1 or D522_RS19010 or WP_003877947.1 or D522_RS19035 or WP_003879036.1 or D522_RS09395 or D522_RS18565 or WP_003874174.1 or D522_RS16385 or D522_RS09600.
- 6-Thioinosine 5-monophosphate + H2O + NAD+ ⇌ 6-Thioxanthine 5-monophosphate + H+ + NADH in the cytoplasm. 6-thioinosine 5-monophosphate:NAD+ oxidoreductase, encoded by WP_003874394.1.
- ATP + Viomycin ⇌ ADP + H+ + O-Phosphoviomycin in the cytoplasm. ATP:viomycin O-phosphotransferase, encoded by WP_003874191.1 or WP_003874608.1 or WP_003877475.1.

Subsystem: Xenobiotics metabolism